LPlantarum (Anna-cell/mimeco): Exchange and demand reactions
Organism: an organism or community that the file does not name
184 reactions.

Boundary reactions, extracellular space, both ways: TRHL; H2O; Phosphate; D-Glucose; Mn2+; Zn2+; Sulfate; L-Leucine; L-Proline; Co2+; Xylose; L-Valine; Ni2+; L-Isoleucine; fe3; H+; Na+; Riboflavin; L-Cysteine; L-Phenylalanine; L-Serine; NH3; N-Acetyl-D-glucosamine; Ca2+; Cu2+; Fe2+; D-Fructose; K+; LACT; Melitose; L-Rhamnose; Sucrose; Cl-; Mg; O2; H2S; PAN.

Boundary reactions, extracellular space, leaves the system: Taurocholate; Taurine; Cholate; Glycochenodeoxycholate; Glycine; Chenodiol; Taurochenodeoxycholate; Glycocholate; L-Glutamate; Heme; L-Lysine; L-Aspartate; L-Arginine; L-Glutamine; Ornithine; Choline; Galactose; Putrescine; L-Histidine; L-Threonine; Maltose; L-Arabinose; Spermidine; H2S2O3; Thiamin; BET; Uracil; Uridine; XAN; Guanosine; L-Malate; Citrate; L-Alanine; L-Methionine; BIOT; L-Tyrosine; Neu5Ac; Acetate; 2-Oxoglutarate; D-Alanine; Arsenite; L-Asparagine; Cd2+; CELB; Fumarate; GABA; GLUM; gamma-butyrobetaine; GLCN; Glycerol; L-Inositol; L-Lactate; Amylotriose; D-Mannose; D-Mannitol; Molybdate; Propionate; Puromycin; Salicin; Sorbitol; D-Serine; Succinate; L-Tryptophan; D-Galacturonate; Xanthosine; Butyrate; Ribitol; L-Fucose; L-Ascorbate; Carnitine; Deoxyguanosine; D-Lactate; Deoxyuridine; Decanoate; ddca; Myristic acid; tetradecenoate; Palmitate; hexadecenoate; ocdca; octadecenoate; Hexanoate; octanoate; Hg2+; L-Idonate; Maltotetraose; D-Ribose; S-Adenosyl-L-methionine; Pb; 4-Hydroxyphenylacetate; D-Arabinose; CoA; Maltoheptaose; Maltodextrin; Benzoate; Xylitol; 4-Hydroxybenzoate; Itaconate; Stachyose; Deoxycholate; beta-Lactose; Lacto-N-biose; Folate; Maltotridecaose-e0; Maltooctaose-e0; Maltohexaose-e0; Maltoundecaose-e0; N-Acetyl-D-chondrosamine; (5beta,7alpha,12alpha)-7,12-dihydroxy-3-oxocholan-24-oate; (3beta,5beta,7alpha,12alpha)-3,7,12-trihydroxycholan-24-oate; Cellotetraose; Cellulose-e0; Xylan-b-1-4-e0; CO2; 5-Methylthio-D-ribose; Urea; (R)-1,2-Propanediol; 1,2-Propanediol; Acetaldehyde; HCN; DMSO; Methyl sulfide; Ethanol; Formaldehyde; D-Glyceraldehyde; H2O2; H2; indol; Nitrous oxide; NO; Propanal; (CH3)3NO; MTTL; Methane; CO; Methanol; N2; hn; n-Butanol; Acetone; 1,3-Propanediol; Melibiose; Inosine; Glycolate; Adenosine.

Boundary reactions, cytosol, leaves the system: p-Cresol; Biomass.